bin1 (pavan-kumar-s/community_modelling): 4-aminobutanoate degradation III
Organism: an organism or community that the file does not name
6 reactions and 19 genes.

1. beta-alanine:2-oxoglutarate aminotransferase (rxn00657_c0), EC 2.6.1.19
   2-Oxoglutarate + beta-Alanine <=> L-Glutamate + 3-Oxopropanoate  (cytosol)
   Genes: NODE_3_52377_51100

2. 4-Aminobutanoate:2-oxoglutarate aminotransferase (rxn01204_c0), EC 2.6.1.19
   2-Oxoglutarate + GABA <=> L-Glutamate + 4-Oxobutanoate  (cytosol)
   Genes: NODE_3_52377_51100

3. Succinate-semialdehyde:NAD+ oxidoreductase (rxn00508_c0), EC 1.2.1.24
   H2O + NAD + 4-Oxobutanoate => 2 H+ + NADH + Succinate  (cytosol)
   Genes: NODE_1_1200318_1198972 or NODE_1_898772_900193 or NODE_1_812523_814019 or NODE_1_904058_902646 or NODE_11_68682_67147 or NODE_18_48292_49734 or NODE_18_38505_39989 or NODE_2_403450_401999 or NODE_2_480556_482028 or NODE_2_64478_62970 or NODE_3_53840_52395 or NODE_3_359912_358443 or NODE_3_333738_335219 or NODE_5_69304_67850 or NODE_5_43754_45115

4. Succinate-semialdehyde:NADP+ oxidoreductase (rxn00509_c0), EC 1.2.1.79
   H2O + NADP + 4-Oxobutanoate => 2 H+ + NADPH + Succinate  (cytosol)
   Genes: NODE_1_1200315_1198975 or NODE_1_812523_814019 or NODE_1_898772_900193 or NODE_1_904058_902646 or NODE_11_68682_67147 or NODE_18_48292_49734 or NODE_18_38505_39989 or NODE_2_403450_401999 or NODE_2_480556_482028 or NODE_3_53840_52395 or NODE_3_359885_358416 or NODE_3_333738_335219 or NODE_5_43760_45109 or NODE_5_69304_67850

5. 4-hydroxybutanoate:NADP+ oxidoreductase (rxn38971_c0), EC 1.2.1.16
   H+ + NADPH + 4-Oxobutanoate => NADP + 4-Hydroxybutanoate  (cytosol)
   Genes: NODE_1_1200318_1198972 or NODE_5_43754_45115

6. 4-Hydroxybutanoate:NAD+ oxidoreductase (rxn38972_c0), EC 1.2.1.16
   H+ + NADH + 4-Oxobutanoate <=> NAD + 4-Hydroxybutanoate  (cytosol)
   Genes: NODE_1_1200318_1198972 or NODE_5_43754_45115

Genes: NODE_1_1200318_1198972, NODE_1_898772_900193, NODE_1_812523_814019, NODE_1_904058_902646, NODE_11_68682_67147, NODE_18_48292_49734, NODE_18_38505_39989, NODE_2_403450_401999, NODE_2_480556_482028, NODE_2_64478_62970, NODE_3_53840_52395, NODE_3_359912_358443, NODE_3_333738_335219, NODE_5_69304_67850, NODE_5_43754_45115, NODE_1_1200315_1198975, NODE_3_359885_358416, NODE_5_43760_45109, NODE_3_52377_51100